AGORA2 Escherichia coli KTE161: Nitrogen metabolism
Organism: Escherichia coli KTE161
7 reactions and 6 genes.

- Cyanate + H2O -> Carbamate in the cytosol. carbamate hydro-lyase (EC 4.2.1.104), encoded by WP_000616243.1 or A31G_RS11250.
- Carbamate + 2 H+ <-> CO2 + Ammonium in the cytosol. carbamate hydro-lyase (EC 4.2.1.104), encoded by A31G_RS11250 or WP_000616243.1.
- Cyanate + H+ + Bicarbonate <-> Carbamate + CO2 in the cytosol. Cyanate C-N-lyase, encoded by A31G_RS11250 or WP_000616243.1.
- H2O + NAD+ + Ammonium <-> 2 H+ + Hydroxylamine + NADH in the cytosol. NADH:hydroxylamine oxidoreductase, encoded by A31G_RS08525 or WP_000458809.1.
- NADH + 2 Nitric oxide + 2 O2 -> H+ + NAD+ + 2 Nitrate in the cytosol. nitric oxide dioxygenase (EC 1.14.12.17), encoded by 1182733.3.4912_88.peg.
- NADPH + 2 Nitric oxide + 2 O2 -> H+ + NADP+ + 2 Nitrate in the cytosol. nitric oxide dioxygenase (EC 1.14.12.17), encoded by 1182733.3.4912_88.peg.
- H2O + 2 H+ + (-)-Ureidoglycolate -> CO2 + glyoxylate + 2 Ammonium in the cytosol. Ureidoglycolate hydrolase (EC 3.5.3.19), encoded by A31G_RS10490.